Biosynthesis of amino acids - Trichophyton verrucosum
KEGG pathway tve01230
Organism: Trichophyton verrucosum (Eukaryotes > Fungi > Ascomycetes > Eurotiomycetes)
Projected from a reference pathway through KEGG orthologs, so not all of it need apply to this organism.
Class: Pathway map

This map presents a modular architecture of the biosynthesis pathways of twenty amino acids, which may be viewed as consisting of the core part and its extensions. The core part is the KEGG module for conversion of three-carbon compounds from glyceraldehyde-3P to pyruvate, together with the pathways around serine and glycine. This KEGG module is the most conserved one in the KEGG MODULE database and is found in almost all the completely sequenced genomes. The extensions are the pathways containing the reaction modules RM001, RM033, RM032, and RM002 for biosynthesis of branched-chain amino acids (left) and basic amino acids (bottom), and the pathways for biosynthesis of histidine and aromatic amino acids (top right). It is interesting to note that the so-called essential amino acids that cannot be synthesized in human and other organisms generally appear in these extensions. Furthermore, the bottom extension of basic amino acids appears to be most divergent containing multiple pathways for lysine biosynthesis and multiple gene sets for arginine biosynthesis.

## Valine/isoleucine biosynthesis, pyruvate => valine / 2-oxobutanoate => isoleucine (module M00019, complete in this genome)
1) Pyruvate => (S)-2-Acetolactate. (S)-2-Acetolactate + CO2 <=> 2 Pyruvate (R00226, EC 2.2.1.6). Catalysed by acetolactate synthase I/II/III large subunit: TRV_02389; acetolactate synthase I/III small subunit: TRV_03559.
2) (S)-2-Acetolactate <=> 3-Hydroxy-3-methyl-2-oxobutanoic acid (R05071, EC 1.1.1.86). Catalysed by ketol-acid reductoisomerase: TRV_00173.
3) 3-Hydroxy-3-methyl-2-oxobutanoic acid => (R)-2,3-Dihydroxy-3-methylbutanoate. (R)-2,3-Dihydroxy-3-methylbutanoate + NADP+ <=> 3-Hydroxy-3-methyl-2-oxobutanoic acid + NADPH + H+ (R04440, EC 1.1.1.86). Catalysed by ketol-acid reductoisomerase: TRV_00173.
  Alternative to steps 2-3: (S)-2-Acetolactate => (R)-2,3-Dihydroxy-3-methylbutanoate. (R)-2,3-Dihydroxy-3-methylbutanoate + NADP+ <=> (S)-2-Acetolactate + NADPH + H+ (R04439, EC 1.1.1.86). Catalysed by ketol-acid reductoisomerase: TRV_00173.
4) (R)-2,3-Dihydroxy-3-methylbutanoate => 3-Methyl-2-oxobutanoic acid. (R)-2,3-Dihydroxy-3-methylbutanoate <=> 3-Methyl-2-oxobutanoic acid + H2O (R04441, EC 4.2.1.9). Catalysed by dihydroxy-acid dehydratase: TRV_05112, TRV_07539.
5) 3-Methyl-2-oxobutanoic acid <=> L-Valine. L-Valine + 2-Oxoglutarate <=> 3-Methyl-2-oxobutanoic acid + L-Glutamate (R01214, EC 2.6.1.42). Catalysed by branched-chain amino acid aminotransferase: TRV_05449, TRV_06156, TRV_06192.
6) New starting compound: 2-Oxobutanoate => (S)-2-Aceto-2-hydroxybutanoate. Pyruvate + 2-Oxobutanoate <=> (S)-2-Aceto-2-hydroxybutanoate + CO2 (R08648, EC 2.2.1.6). Catalysed by acetolactate synthase I/II/III large subunit: TRV_02389; acetolactate synthase I/III small subunit: TRV_03559.
7) (S)-2-Aceto-2-hydroxybutanoate <=> (R)-3-Hydroxy-3-methyl-2-oxopentanoate (R05069, EC 1.1.1.86). Catalysed by ketol-acid reductoisomerase: TRV_00173.
8) (R)-3-Hydroxy-3-methyl-2-oxopentanoate => (R)-2,3-Dihydroxy-3-methylpentanoate. (R)-2,3-Dihydroxy-3-methylpentanoate + NADP+ <=> (R)-3-Hydroxy-3-methyl-2-oxopentanoate + NADPH + H+ (R05068, EC 1.1.1.86). Catalysed by ketol-acid reductoisomerase: TRV_00173.
9) (R)-2,3-Dihydroxy-3-methylpentanoate => (S)-3-Methyl-2-oxopentanoic acid. (R)-2,3-Dihydroxy-3-methylpentanoate <=> (S)-3-Methyl-2-oxopentanoic acid + H2O (R05070, EC 4.2.1.9). Catalysed by dihydroxy-acid dehydratase: TRV_05112, TRV_07539.
10) (S)-3-Methyl-2-oxopentanoic acid <=> L-Isoleucine. L-Isoleucine + 2-Oxoglutarate <=> (S)-3-Methyl-2-oxopentanoic acid + L-Glutamate (R02199, EC 2.6.1.42). Catalysed by branched-chain amino acid aminotransferase: TRV_05449, TRV_06156, TRV_06192.

## Methionine biosynthesis, aspartate => homoserine => methionine (module M00017, complete in this genome)
1) L-Aspartate => 4-Phospho-L-aspartate. ATP + L-Aspartate <=> ADP + 4-Phospho-L-aspartate (R00480, EC 2.7.2.4). Catalysed by aspartate kinase: TRV_07923.
2) 4-Phospho-L-aspartate => L-Aspartate 4-semialdehyde. L-Aspartate 4-semialdehyde + Orthophosphate + NADP+ <=> 4-Phospho-L-aspartate + NADPH + H+ (R02291, EC 1.2.1.11). Catalysed by aspartate-semialdehyde dehydrogenase: TRV_06371.
3) L-Aspartate 4-semialdehyde => L-Homoserine. L-Homoserine + NAD+ <=> L-Aspartate 4-semialdehyde + NADH + H+ (R01773, EC 1.1.1.3). Catalysed by homoserine dehydrogenase: TRV_07618. Alternatively: L-Homoserine + NADP+ <=> L-Aspartate 4-semialdehyde + NADPH + H+ (R01775, EC 1.1.1.3). Catalysed by homoserine dehydrogenase: TRV_07618.
4) L-Homoserine => O-Succinyl-L-homoserine. Succinyl-CoA + L-Homoserine <=> CoA + O-Succinyl-L-homoserine (R01777, EC 2.3.1.46). Catalysed by homoserine O-acetyltransferase/O-succinyltransferase: TRV_01807.
5) O-Succinyl-L-homoserine => L-Cystathionine. O-Succinyl-L-homoserine + L-Cysteine <=> L-Cystathionine + Succinate (R03260, EC 2.5.1.48). Catalysed by cystathionine gamma-synthase: TRV_05515.
6) From the product of step 3: L-Homoserine => O-Phospho-L-homoserine. ATP + L-Homoserine <=> ADP + O-Phospho-L-homoserine (R01771, EC 2.7.1.39). Catalysed by homoserine kinase: TRV_07181.
7) O-Phospho-L-homoserine => L-Cystathionine. Reaction R13363. No gene is listed for this step.
8) L-Cystathionine => L-Homocysteine. L-Cystathionine + H2O <=> L-Homocysteine + Ammonia + Pyruvate (R01286, EC 4.4.1.13). Catalysed by cysteine-S-conjugate beta-lyase: TRV_01001.
9) L-Homocysteine => L-Methionine. 5-Methyltetrahydropteroyltri-L-glutamate + L-Homocysteine <=> Tetrahydropteroyltri-L-glutamate + L-Methionine (R04405, EC 2.1.1.14). Catalysed by 5-methyltetrahydropteroyltriglutamate--homocysteine methyltransferase: TRV_03577.

## Histidine biosynthesis, PRPP => histidine (module M00026, complete in this genome)
1) 5-Phospho-alpha-D-ribose 1-diphosphate => 1-(5-Phospho-D-ribosyl)-ATP. 1-(5-Phospho-D-ribosyl)-ATP + Diphosphate <=> ATP + 5-Phospho-alpha-D-ribose 1-diphosphate (R01071, EC 2.4.2.17). Catalysed by ATP phosphoribosyltransferase: TRV_03217.
2) 1-(5-Phospho-D-ribosyl)-ATP => Phosphoribosyl-AMP. 1-(5-Phospho-D-ribosyl)-ATP + H2O <=> Phosphoribosyl-AMP + Diphosphate (R04035, EC 3.6.1.31). Catalysed by phosphoribosyl-ATP pyrophosphohydrolase / phosphoribosyl-AMP cyclohydrolase / histidinol dehydrogenase: TRV_06267.
3) Phosphoribosyl-AMP => 5-(5-Phospho-D-ribosylaminoformimino)-1-(5-phosphoribosyl)-imidazole-4-carboxamide. Phosphoribosyl-AMP + H2O <=> 5-(5-Phospho-D-ribosylaminoformimino)-1-(5-phosphoribosyl)-imidazole-4-carboxamide (R04037, EC 3.5.4.19). Catalysed by phosphoribosyl-ATP pyrophosphohydrolase / phosphoribosyl-AMP cyclohydrolase / histidinol dehydrogenase: TRV_06267.
4) 5-(5-Phospho-D-ribosylaminoformimino)-1-(5-phosphoribosyl)-imidazole-4-carboxamide <=> N-(5'-Phospho-D-1'-ribulosylformimino)-5-amino-1-(5''-phospho-D-ribosyl)-4-imidazolecarboxamide (R04640, EC 5.3.1.16). Catalysed by phosphoribosylformimino-5-aminoimidazole carboxamide ribotide isomerase: TRV_04874.
5) N-(5'-Phospho-D-1'-ribulosylformimino)-5-amino-1-(5''-phospho-D-ribosyl)-4-imidazolecarboxamide => D-erythro-1-(Imidazol-4-yl)glycerol 3-phosphate. N-(5'-Phospho-D-1'-ribulosylformimino)-5-amino-1-(5''-phospho-D-ribosyl)-4-imidazolecarboxamide + L-Glutamine <=> D-erythro-1-(Imidazol-4-yl)glycerol 3-phosphate + 1-(5'-Phosphoribosyl)-5-amino-4-imidazolecarboxamide + L-Glutamate (R04558, EC 4.3.2.10). Catalysed by imidazole glycerol-phosphate synthase: TRV_03046.
6) D-erythro-1-(Imidazol-4-yl)glycerol 3-phosphate => 3-(Imidazol-4-yl)-2-oxopropyl phosphate. D-erythro-1-(Imidazol-4-yl)glycerol 3-phosphate <=> 3-(Imidazol-4-yl)-2-oxopropyl phosphate + H2O (R03457, EC 4.2.1.19). Catalysed by imidazoleglycerol-phosphate dehydratase: TRV_04857.
7) 3-(Imidazol-4-yl)-2-oxopropyl phosphate => L-Histidinol phosphate. L-Histidinol phosphate + 2-Oxoglutarate <=> 3-(Imidazol-4-yl)-2-oxopropyl phosphate + L-Glutamate (R03243, EC 2.6.1.9). Catalysed by histidinol-phosphate aminotransferase: TRV_00928.
8) L-Histidinol phosphate => L-Histidinol. L-Histidinol phosphate + H2O <=> L-Histidinol + Orthophosphate (R03013, EC 3.1.3.15). Catalysed by histidinol-phosphatase (PHP family): TRV_01012.
9) L-Histidinol => L-Histidinal. L-Histidinol + NAD+ <=> L-Histidinal + NADH + H+ (R03012, EC 1.1.1.23). Catalysed by phosphoribosyl-ATP pyrophosphohydrolase / phosphoribosyl-AMP cyclohydrolase / histidinol dehydrogenase: TRV_06267.
10) L-Histidinal => L-Histidine. L-Histidinal + H2O + NAD+ <=> L-Histidine + NADH + H+ (R01163, EC 1.1.1.23). Catalysed by phosphoribosyl-ATP pyrophosphohydrolase / phosphoribosyl-AMP cyclohydrolase / histidinol dehydrogenase: TRV_06267.

## Shikimate pathway, phosphoenolpyruvate + erythrose-4P => chorismate (module M00022, complete in this genome)
1) Phosphoenolpyruvate + D-Erythrose 4-phosphate => 2-Dehydro-3-deoxy-D-arabino-heptonate 7-phosphate. Phosphoenolpyruvate + D-Erythrose 4-phosphate + H2O <=> 2-Dehydro-3-deoxy-D-arabino-heptonate 7-phosphate + Orthophosphate (R01826, EC 2.5.1.54). Catalysed by 3-deoxy-7-phosphoheptulonate synthase: TRV_00117, TRV_00922, TRV_04542, TRV_07710.
2) 2-Dehydro-3-deoxy-D-arabino-heptonate 7-phosphate => 3-Dehydroquinate. 2-Dehydro-3-deoxy-D-arabino-heptonate 7-phosphate <=> 3-Dehydroquinate + Orthophosphate (R03083, EC 4.2.3.4). Catalysed by pentafunctional AROM polypeptide: TRV_02266.
3) 3-Dehydroquinate => 3-Dehydroshikimate. 3-Dehydroquinate <=> 3-Dehydroshikimate + H2O (R03084, EC 4.2.1.10). Catalysed by pentafunctional AROM polypeptide: TRV_02266.
4) 3-Dehydroshikimate => Shikimate. Shikimate + NADP+ <=> 3-Dehydroshikimate + NADPH + H+ (R02413, EC 1.1.1.25). Catalysed by pentafunctional AROM polypeptide: TRV_02266.
5) Shikimate => Shikimate 3-phosphate. ATP + Shikimate <=> ADP + Shikimate 3-phosphate (R02412, EC 2.7.1.71). Catalysed by pentafunctional AROM polypeptide: TRV_02266.
6) Shikimate 3-phosphate => 5-O-(1-Carboxyvinyl)-3-phosphoshikimate. Phosphoenolpyruvate + Shikimate 3-phosphate <=> Orthophosphate + 5-O-(1-Carboxyvinyl)-3-phosphoshikimate (R03460, EC 2.5.1.19). Catalysed by pentafunctional AROM polypeptide: TRV_02266.
7) 5-O-(1-Carboxyvinyl)-3-phosphoshikimate => Chorismate. 5-O-(1-Carboxyvinyl)-3-phosphoshikimate <=> Chorismate + Orthophosphate (R01714, EC 4.2.3.5). Catalysed by chorismate synthase: TRV_01244.

## Lysine biosynthesis, AAA pathway, 2-oxoglutarate => 2-aminoadipate => lysine (module M00030, complete in this genome)
1) 2-Oxoglutarate + Acetyl-CoA => (R)-2-Hydroxybutane-1,2,4-tricarboxylate. Acetyl-CoA + H2O + 2-Oxoglutarate <=> (R)-2-Hydroxybutane-1,2,4-tricarboxylate + CoA (R00271, EC 2.3.3.14). Catalysed by homocitrate synthase: TRV_02108.
2) (R)-2-Hydroxybutane-1,2,4-tricarboxylate => (Z)-But-1-ene-1,2,4-tricarboxylate. (R)-2-Hydroxybutane-1,2,4-tricarboxylate <=> (Z)-But-1-ene-1,2,4-tricarboxylate + H2O (R03444, EC 4.2.1.-). Catalysed by homoaconitase: TRV_07808.
3) (Z)-But-1-ene-1,2,4-tricarboxylate => Homoisocitrate. Homoisocitrate <=> (Z)-But-1-ene-1,2,4-tricarboxylate + H2O (R04371, EC 4.2.1.36). Catalysed by homoaconitate hydratase: TRV_03936.
4) Homoisocitrate => 2-Oxoadipate. Homoisocitrate + NAD+ <=> 2-Oxoadipate + CO2 + NADH + H+ (R01934, EC 1.1.1.87). Catalysed by homoisocitrate dehydrogenase: TRV_01663.
5) 2-Oxoadipate <=> L-2-Aminoadipate. L-2-Aminoadipate + 2-Oxoglutarate <=> 2-Oxoadipate + L-Glutamate (R01939, EC 2.6.1.39). Catalysed by aromatic amino acid aminotransferase I / 2-aminoadipate transaminase: TRV_00012.
6) L-2-Aminoadipate => L-2-Aminoadipate adenylate. L-2-Aminoadipate + ATP <=> L-2-Aminoadipate adenylate + Diphosphate (R03098, EC 1.2.1.95). Catalysed by L-2-aminoadipate reductase: TRV_04974.
7) L-2-Aminoadipate adenylate => alpha-Aminoadipoyl-S-acyl enzyme. L-2-Aminoadipate adenylate + Holo-Lys2 <=> alpha-Aminoadipoyl-S-acyl enzyme + AMP (R04863, EC 1.2.1.95). Catalysed by L-2-aminoadipate reductase: TRV_04974.
8) alpha-Aminoadipoyl-S-acyl enzyme => L-2-Aminoadipate 6-semialdehyde. alpha-Aminoadipoyl-S-acyl enzyme + NADPH + H+ <=> L-2-Aminoadipate 6-semialdehyde + Holo-Lys2 + NADP+ (R04390, EC 1.2.1.95). Catalysed by L-2-aminoadipate reductase: TRV_04974.
9) L-2-Aminoadipate 6-semialdehyde => N6-(L-1,3-Dicarboxypropyl)-L-lysine. N6-(L-1,3-Dicarboxypropyl)-L-lysine + NADP+ + H2O <=> L-Glutamate + L-2-Aminoadipate 6-semialdehyde + NADPH + H+ (R02315, EC 1.5.1.10). Catalysed by saccharopine dehydrogenase (NADP+, L-glutamate forming): TRV_04693.
10) N6-(L-1,3-Dicarboxypropyl)-L-lysine => L-Lysine. N6-(L-1,3-Dicarboxypropyl)-L-lysine + NAD+ + H2O <=> L-Lysine + 2-Oxoglutarate + NADH + H+ (R00715, EC 1.5.1.7). Catalysed by saccharopine dehydrogenase (NAD+, L-lysine forming): TRV_03009.

## Tryptophan biosynthesis, chorismate => tryptophan (module M00023, complete in this genome)
1) Chorismate => Anthranilate. Chorismate + Ammonia <=> Anthranilate + Pyruvate + H2O (R00985, EC 4.1.3.27). Catalysed by anthranilate synthase component I: TRV_06477; anthranilate synthase / indole-3-glycerol phosphate synthase / phosphoribosylanthranilate isomerase: TRV_04031. Alternatively: Chorismate + L-Glutamine <=> Anthranilate + Pyruvate + L-Glutamate (R00986, EC 4.1.3.27). Catalysed by anthranilate synthase component I: TRV_06477; anthranilate synthase / indole-3-glycerol phosphate synthase / phosphoribosylanthranilate isomerase: TRV_04031.
2) Anthranilate => N-(5-Phospho-D-ribosyl)anthranilate. N-(5-Phospho-D-ribosyl)anthranilate + Diphosphate <=> Anthranilate + 5-Phospho-alpha-D-ribose 1-diphosphate (R01073, EC 2.4.2.18). Catalysed by anthranilate phosphoribosyltransferase: TRV_04629.
3) N-(5-Phospho-D-ribosyl)anthranilate <=> 1-(2-Carboxyphenylamino)-1-deoxy-D-ribulose 5-phosphate (R03509, EC 5.3.1.24). Catalysed by anthranilate synthase / indole-3-glycerol phosphate synthase / phosphoribosylanthranilate isomerase: TRV_04031.
4) 1-(2-Carboxyphenylamino)-1-deoxy-D-ribulose 5-phosphate => Indoleglycerol phosphate. 1-(2-Carboxyphenylamino)-1-deoxy-D-ribulose 5-phosphate <=> Indoleglycerol phosphate + CO2 + H2O (R03508, EC 4.1.1.48). Catalysed by anthranilate synthase / indole-3-glycerol phosphate synthase / phosphoribosylanthranilate isomerase: TRV_04031.
5) Indoleglycerol phosphate => L-Tryptophan. L-Serine + Indoleglycerol phosphate <=> L-Tryptophan + D-Glyceraldehyde 3-phosphate + H2O (R02722, EC 4.2.1.20). Catalysed by tryptophan synthase: TRV_03781.

## Ornithine biosynthesis, glutamate => ornithine (module M00028, complete in this genome)
1) L-Glutamate => N-Acetyl-L-glutamate. Acetyl-CoA + L-Glutamate <=> CoA + N-Acetyl-L-glutamate (R00259, EC 2.3.1.1). Catalysed by amino-acid N-acetyltransferase: TRV_02249; glutamate N-acetyltransferase / amino-acid N-acetyltransferase: TRV_03332.
2) N-Acetyl-L-glutamate => N-Acetyl-L-glutamate 5-phosphate. ATP + N-Acetyl-L-glutamate <=> ADP + N-Acetyl-L-glutamate 5-phosphate (R02649, EC 2.7.2.8). Catalysed by N-acetyl-gamma-glutamyl-phosphate reductase / acetylglutamate kinase: TRV_00691.
3) N-Acetyl-L-glutamate 5-phosphate => N-Acetyl-L-glutamate 5-semialdehyde. N-Acetyl-L-glutamate 5-semialdehyde + Orthophosphate + NADP+ <=> N-Acetyl-L-glutamate 5-phosphate + NADPH + H+ (R03443, EC 1.2.1.38). Catalysed by N-acetyl-gamma-glutamyl-phosphate reductase / acetylglutamate kinase: TRV_00691.
4) N-Acetyl-L-glutamate 5-semialdehyde => N-Acetylornithine. N-Acetylornithine + 2-Oxoglutarate <=> N-Acetyl-L-glutamate 5-semialdehyde + L-Glutamate (R02283, EC 2.6.1.11). Catalysed by acetylornithine aminotransferase: TRV_06572.
5) N-Acetylornithine => L-Ornithine. N-Acetylornithine + H2O <=> Acetate + L-Ornithine (R00669, EC 3.5.1.16). Catalysed by acetylornithine deacetylase: TRV_02791. Alternatively: N-Acetylornithine + L-Glutamate <=> L-Ornithine + N-Acetyl-L-glutamate (R02282, EC 2.3.1.35). Catalysed by glutamate N-acetyltransferase / amino-acid N-acetyltransferase: TRV_03332.

## Glycolysis, core module involving three-carbon compounds (module M00002, complete in this genome)
1) Glycerone phosphate <=> D-Glyceraldehyde 3-phosphate. D-Glyceraldehyde 3-phosphate <=> Glycerone phosphate (R01015, EC 5.3.1.1). Catalysed by triosephosphate isomerase (TIM): TRV_02973, TRV_07880.
2) D-Glyceraldehyde 3-phosphate <=> 3-Phospho-D-glyceroyl phosphate. D-Glyceraldehyde 3-phosphate + Orthophosphate + NAD+ <=> 3-Phospho-D-glyceroyl phosphate + NADH + H+ (R01061, EC 1.2.1.12). Catalysed by glyceraldehyde 3-phosphate dehydrogenase (phosphorylating): TRV_07491.
3) 3-Phospho-D-glyceroyl phosphate <=> 3-Phospho-D-glycerate. ATP + 3-Phospho-D-glycerate <=> ADP + 3-Phospho-D-glyceroyl phosphate (R01512, EC 2.7.2.3). Catalysed by phosphoglycerate kinase: TRV_03921.
4) 3-Phospho-D-glycerate <=> 2-Phospho-D-glycerate. 2-Phospho-D-glycerate <=> 3-Phospho-D-glycerate (R01518, EC 5.4.2.12). Catalysed by 2,3-bisphosphoglycerate-independent phosphoglycerate mutase: TRV_03258.
5) 2-Phospho-D-glycerate <=> Phosphoenolpyruvate. 2-Phospho-D-glycerate <=> Phosphoenolpyruvate + H2O (R00658, EC 4.2.1.11). Catalysed by enolase 1/2/3: TRV_02786.
6) Phosphoenolpyruvate => Pyruvate. ATP + Pyruvate <=> ADP + Phosphoenolpyruvate (R00200, EC 2.7.1.40). Catalysed by pyruvate kinase: TRV_01665.

## Pentose phosphate pathway, non-oxidative phase, fructose-6P => ribose-5P (module M00007, complete in this genome)
1) D-Fructose 6-phosphate + D-Glyceraldehyde 3-phosphate <=> D-Erythrose 4-phosphate + D-Xylulose 5-phosphate (R01067, EC 2.2.1.1). Catalysed by transketolase: TRV_01332.
2) D-Erythrose 4-phosphate + D-Fructose 6-phosphate <=> Sedoheptulose 7-phosphate + D-Glyceraldehyde 3-phosphate. Sedoheptulose 7-phosphate + D-Glyceraldehyde 3-phosphate <=> D-Erythrose 4-phosphate + D-Fructose 6-phosphate (R08575, EC 2.2.1.2). Catalysed by transaldolase: TRV_07775.
3) Sedoheptulose 7-phosphate + D-Glyceraldehyde 3-phosphate <=> D-Ribose 5-phosphate + D-Xylulose 5-phosphate (R01641, EC 2.2.1.1). Catalysed by transketolase: TRV_01332.
4) D-Xylulose 5-phosphate <=> D-Ribulose 5-phosphate. D-Ribulose 5-phosphate <=> D-Xylulose 5-phosphate (R01529, EC 5.1.3.1). Catalysed by ribulose-phosphate 3-epimerase: TRV_02178.
5) D-Ribulose 5-phosphate <=> D-Ribose 5-phosphate. D-Ribose 5-phosphate <=> D-Ribulose 5-phosphate (R01056, EC 5.3.1.6). Catalysed by ribose 5-phosphate isomerase A: TRV_06194; ribose 5-phosphate isomerase B: TRV_02972.

## Citrate cycle, first carbon oxidation, oxaloacetate => 2-oxoglutarate (module M00010, complete in this genome)
1) Oxaloacetate + Acetyl-CoA => Citrate. Citrate + CoA <=> Acetyl-CoA + H2O + Oxaloacetate (R00351, EC 2.3.3.1, 2.3.3.5). Catalysed by citrate synthase: TRV_04699, TRV_06960.
2) Citrate => Isocitrate. Citrate <=> cis-Aconitate + H2O (R01325, EC 4.2.1.3). Catalysed by aconitate hydratase: TRV_03999. Then: Isocitrate <=> cis-Aconitate + H2O (R01900, EC 4.2.1.3). Catalysed by aconitate hydratase: TRV_03999. Alternatively: Citrate <=> Isocitrate (R01324, EC 4.2.1.3). Catalysed by aconitate hydratase: TRV_03999.
3) Isocitrate => 2-Oxoglutarate. Isocitrate + NADP+ <=> Oxalosuccinate + NADPH + H+ (R01899, EC 1.1.1.42). Catalysed by isocitrate dehydrogenase: TRV_05321. Then: Oxalosuccinate <=> 2-Oxoglutarate + CO2 (R00268, EC 1.1.1.42). Catalysed by isocitrate dehydrogenase: TRV_05321. Alternatively: Isocitrate + NADP+ <=> 2-Oxoglutarate + CO2 + NADPH + H+ (R00267, EC 1.1.1.42). Catalysed by isocitrate dehydrogenase: TRV_05321. Alternatively: Isocitrate + NAD+ <=> 2-Oxoglutarate + CO2 + NADH + H+ (R00709, EC 1.1.1.41). Catalysed by isocitrate dehydrogenase (NAD+): TRV_04041, TRV_06462.

## Serine biosynthesis, glycerate-3P => serine (module M00020, complete in this genome)
1) 3-Phospho-D-glycerate <=> 3-Phosphonooxypyruvate. 3-Phospho-D-glycerate + NAD+ <=> 3-Phosphonooxypyruvate + NADH + H+ (R01513, EC 1.1.1.95). Catalysed by D-3-phosphoglycerate dehydrogenase / 2-oxoglutarate reductase: TRV_00197, TRV_00953.
2) 3-Phosphonooxypyruvate <=> O-Phospho-L-serine. O-Phospho-L-serine + 2-Oxoglutarate <=> 3-Phosphonooxypyruvate + L-Glutamate (R04173, EC 2.6.1.52). Catalysed by phosphoserine aminotransferase: TRV_03935.
3) O-Phospho-L-serine => L-Serine. O-Phospho-L-serine + H2O <=> L-Serine + Orthophosphate (R00582, EC 3.1.3.3). Catalysed by phosphoserine phosphatase: TRV_02006.

## Phenylalanine biosynthesis, chorismate => phenylpyruvate => phenylalanine (module M00024, complete in this genome)
1) Chorismate <=> Prephenate (R01715, EC 5.4.99.5). Catalysed by chorismate mutase: TRV_01739.
2) Prephenate => Phenylpyruvate. Prephenate <=> Phenylpyruvate + H2O + CO2 (R01373, EC 4.2.1.51). Catalysed by prephenate dehydratase: TRV_07917.
3) Phenylpyruvate => L-Phenylalanine. L-Phenylalanine + 2-Oxoglutarate <=> Phenylpyruvate + L-Glutamate (R00694, EC 2.6.1.1, 2.6.1.5, 2.6.1.57, 2.6.1.9). Catalysed by histidinol-phosphate aminotransferase: TRV_00928; aromatic amino acid aminotransferase I / 2-aminoadipate transaminase: TRV_00012; aspartate aminotransferase, cytoplasmic: TRV_06285, TRV_07830; aspartate aminotransferase, mitochondrial: TRV_05008.

## Tyrosine biosynthesis, chorismate => HPP => tyrosine (module M00025, complete in this genome)
1) Chorismate => Prephenate. Reaction R01715 (TRV_01739), as in step 1 of module M00024.
2) Prephenate => 3-(4-Hydroxyphenyl)pyruvate. Prephenate + NADP+ <=> 3-(4-Hydroxyphenyl)pyruvate + CO2 + NADPH + H+ (R01730, EC 1.3.1.13). Catalysed by prephenate dehydrogenase (NADP+): TRV_04459.
3) 3-(4-Hydroxyphenyl)pyruvate => L-Tyrosine. L-Tyrosine + 2-Oxoglutarate <=> 3-(4-Hydroxyphenyl)pyruvate + L-Glutamate (R00734, EC 2.6.1.1, 2.6.1.5, 2.6.1.57, 2.6.1.9). Catalysed by histidinol-phosphate aminotransferase: TRV_00928; aromatic amino acid aminotransferase I / 2-aminoadipate transaminase: TRV_00012; aspartate aminotransferase, cytoplasmic: TRV_06285, TRV_07830; aspartate aminotransferase, mitochondrial: TRV_05008.

## Proline biosynthesis, glutamate => proline (module M00015, complete in this genome)
1) L-Glutamate => L-Glutamyl 5-phosphate. ATP + L-Glutamate <=> ADP + L-Glutamyl 5-phosphate (R00239, EC 2.7.2.11). Catalysed by glutamate 5-kinase: TRV_01032.
2) L-Glutamyl 5-phosphate => L-Glutamate 5-semialdehyde. L-Glutamate 5-semialdehyde + Orthophosphate + NADP+ <=> L-Glutamyl 5-phosphate + NADPH + H+ (R03313, EC 1.2.1.41). Catalysed by glutamate-5-semialdehyde dehydrogenase: TRV_03054.
3) L-Glutamate 5-semialdehyde => (S)-1-Pyrroline-5-carboxylate. L-Glutamate 5-semialdehyde <=> (S)-1-Pyrroline-5-carboxylate + H2O (R03314). Non-enzymatic.
4) (S)-1-Pyrroline-5-carboxylate => L-Proline. L-Proline + NADP+ <=> (S)-1-Pyrroline-5-carboxylate + NADPH + H+ (R01251, EC 1.5.1.2). Catalysed by pyrroline-5-carboxylate reductase: TRV_00328.

## Arginine biosynthesis, ornithine => arginine (module M00844, complete in this genome)
1) Carbamoyl phosphate + L-Ornithine => L-Citrulline. Carbamoyl phosphate + L-Ornithine <=> Orthophosphate + L-Citrulline (R01398, EC 2.1.3.3). Catalysed by ornithine carbamoyltransferase: TRV_03555.
2) L-Citrulline + L-Aspartate => N-(L-Arginino)succinate. ATP + L-Citrulline + L-Aspartate <=> AMP + Diphosphate + N-(L-Arginino)succinate (R01954, EC 6.3.4.5). Catalysed by argininosuccinate synthase: TRV_00478.
3) N-(L-Arginino)succinate => L-Arginine + Fumarate. N-(L-Arginino)succinate <=> Fumarate + L-Arginine (R01086, EC 4.3.2.1). Catalysed by argininosuccinate lyase: TRV_01240.

## Cysteine biosynthesis, homocysteine + serine => cysteine (module M00338, complete in this genome)
1) L-Serine + L-Homocysteine => L-Cystathionine. L-Serine + L-Homocysteine <=> L-Cystathionine + H2O (R01290, EC 4.2.1.22). Catalysed by cystathionine beta-synthase: TRV_01035.
2) L-Cystathionine => L-Cysteine. L-Cystathionine + H2O <=> L-Cysteine + Ammonia + 2-Oxobutanoate (R01001, EC 4.4.1.1). Catalysed by cystathionine gamma-lyase: TRV_00587.

## Formaldehyde assimilation, ribulose monophosphate pathway (module M00345, partly present)
1) D-Ribulose 5-phosphate + Formaldehyde <=> D-arabino-Hex-3-ulose 6-phosphate. Reaction R05338. No gene is listed for this step.
2) D-arabino-Hex-3-ulose 6-phosphate <=> D-Fructose 6-phosphate. Reaction R05339. No gene is listed for this step.
3) D-Fructose 6-phosphate <=> D-Fructose 1,6-bisphosphate. ATP + D-Fructose 6-phosphate <=> ADP + D-Fructose 1,6-bisphosphate (R00756, EC 2.7.1.11). Catalysed by 6-phosphofructokinase 1: TRV_06349.
4) D-Fructose 1,6-bisphosphate <=> D-Glyceraldehyde 3-phosphate. D-Fructose 1,6-bisphosphate <=> Glycerone phosphate + D-Glyceraldehyde 3-phosphate (R01068, EC 4.1.2.13). Catalysed by fructose-bisphosphate aldolase, class II: TRV_02153, TRV_07644.

## Further reactions
  N-Acetyl-L-citrulline => L-Citrulline. N-Acetyl-L-citrulline + H2O <=> Acetate + L-Citrulline (R09107, EC 3.5.1.16). Catalysed by acetylornithine deacetylase: TRV_02791.
  L-Threonine => 2-Oxobutanoate. L-Threonine <=> 2-Oxobutanoate + Ammonia (R00996, EC 4.3.1.19). Catalysed by threonine dehydratase: TRV_00175, TRV_02324, TRV_05212, TRV_05903; L-serine/L-threonine ammonia-lyase: TRV_02861.
  L-Methionine => S-Adenosyl-L-methionine. Orthophosphate + Diphosphate + S-Adenosyl-L-methionine <=> ATP + L-Methionine + H2O (R00177, EC 2.5.1.6). Catalysed by S-adenosylmethionine synthetase: TRV_08007.
  L-Arginine => L-Ornithine + Urea. L-Arginine + H2O <=> L-Ornithine + Urea (R00551, EC 3.5.3.1). Catalysed by arginase: TRV_05611.
  O-Phospho-L-homoserine => L-Threonine. O-Phospho-L-homoserine + H2O <=> L-Threonine + Orthophosphate (R01466, EC 4.2.3.1). Catalysed by threonine synthase: TRV_02602.
  D-erythro-3-Methylmalate => 2-Oxobutanoate. 2-Oxobutanoate + CO2 + NADH + H+ <=> D-erythro-3-Methylmalate + NAD+ (R00994, EC 1.1.1.85). Catalysed by 3-isopropylmalate dehydrogenase: TRV_07136.
  L-Arogenate => L-Phenylalanine. L-Arogenate <=> L-Phenylalanine + H2O + CO2 (R00691, EC 4.2.1.51). Catalysed by prephenate dehydratase: TRV_07917.
  O-Acetyl-L-serine + Hydrogen sulfide => L-Cysteine. O-Acetyl-L-serine + Hydrogen sulfide <=> L-Cysteine + Acetate (R00897, EC 2.5.1.47). Catalysed by cysteine synthase: TRV_00687, TRV_04413; O-acetylhomoserine/O-acetylserine sulfhydrylase: TRV_08137.
  D-Ribose 5-phosphate => 5-Phospho-alpha-D-ribose 1-diphosphate. ATP + D-Ribose 5-phosphate <=> AMP + 5-Phospho-alpha-D-ribose 1-diphosphate (R01049, EC 2.7.6.1). Catalysed by ribose-phosphate pyrophosphokinase: TRV_04979, TRV_05015, TRV_05885.
  Pyruvate => Oxaloacetate. ATP + Pyruvate + HCO3- <=> ADP + Orthophosphate + Oxaloacetate (R00344, EC 6.4.1.1). Catalysed by pyruvate carboxylase: TRV_02852.
  3-Methyl-2-oxobutanoic acid => alpha-Isopropylmalate. alpha-Isopropylmalate + CoA <=> Acetyl-CoA + 3-Methyl-2-oxobutanoic acid + H2O (R01213, EC 2.3.3.13). Catalysed by 2-isopropylmalate synthase: TRV_07146.
  alpha-Isopropylmalate => (2R,3S)-3-Isopropylmalate. (2R,3S)-3-Isopropylmalate <=> alpha-Isopropylmalate (R10170, EC 4.2.1.33). Catalysed by 3-isopropylmalate dehydratase: TRV_07374.
  (2R,3S)-3-Isopropylmalate => 4-Methyl-2-oxopentanoate. (2R,3S)-3-Isopropylmalate + NAD+ <=> 4-Methyl-2-oxopentanoate + CO2 + NADH + H+ (R10052, EC 1.1.1.85). Catalysed by 3-isopropylmalate dehydrogenase: TRV_07136.
  L-Aspartate <=> Oxaloacetate. L-Aspartate + 2-Oxoglutarate <=> Oxaloacetate + L-Glutamate (R00355, EC 2.6.1.1). Catalysed by aspartate aminotransferase, cytoplasmic: TRV_06285, TRV_07830; aspartate aminotransferase, mitochondrial: TRV_05008.
  L-Aspartate => L-Asparagine. ATP + L-Aspartate + L-Glutamine + H2O <=> AMP + Diphosphate + L-Asparagine + L-Glutamate (R00578, EC 6.3.5.4). Catalysed by asparagine synthase (glutamine-hydrolysing): TRV_05435.
  L-Glutamate => L-Glutamine. ATP + L-Glutamate + Ammonia <=> ADP + Orthophosphate + L-Glutamine (R00253, EC 6.3.1.2). Catalysed by glutamine synthetase: TRV_02927, TRV_08106.
  L-Threonine <=> Glycine. L-Threonine <=> Glycine + Acetaldehyde (R00751, EC 4.1.2.48). Catalysed by threonine aldolase: TRV_02189.
  Glycine <=> L-Serine. 5,10-Methylenetetrahydrofolate + Glycine + H2O <=> Tetrahydrofolate + L-Serine (R00945, EC 2.1.2.1). Catalysed by glycine hydroxymethyltransferase: TRV_03260, TRV_07265.
  L-Serine => Pyruvate. L-Serine <=> Pyruvate + Ammonia (R00220, EC 4.3.1.17, 4.3.1.19). Catalysed by threonine dehydratase: TRV_00175, TRV_02324, TRV_05212, TRV_05903; L-serine/L-threonine ammonia-lyase: TRV_02861.
  L-2-Aminoadipate => L-2-Aminoadipate 6-semialdehyde. L-2-Aminoadipate 6-semialdehyde + NADP+ + AMP + Diphosphate <=> L-2-Aminoadipate + NADPH + H+ + ATP (R11679, EC 1.2.1.95). Catalysed by L-2-aminoadipate reductase: TRV_04974.
  2-Oxoglutarate <=> L-Glutamate. L-Alanine + 2-Oxoglutarate <=> Pyruvate + L-Glutamate (R00258, EC 2.6.1.2). Catalysed by alanine transaminase: TRV_03717.
  (S)-1-Pyrroline-5-carboxylate => L-Proline. L-Proline + NAD+ <=> (S)-1-Pyrroline-5-carboxylate + NADH + H+ (R01248, EC 1.5.1.2). Catalysed by pyrroline-5-carboxylate reductase: TRV_00328.
  O-Phospho-L-serine => L-Cysteine. O-Phospho-L-serine + Hydrogen sulfide <=> L-Cysteine + Orthophosphate (R07274, EC 2.5.1.47). Catalysed by cysteine synthase: TRV_00687, TRV_04413.
  L-Histidinol => L-Histidine. L-Histidinol + 2 NAD+ + H2O <=> L-Histidine + 2 NADH + 2 H+ (R01158, EC 1.1.1.23). Catalysed by phosphoribosyl-ATP pyrophosphohydrolase / phosphoribosyl-AMP cyclohydrolase / histidinol dehydrogenase: TRV_06267.
  L-Leucine <=> 4-Methyl-2-oxopentanoate. L-Leucine + 2-Oxoglutarate <=> 4-Methyl-2-oxopentanoate + L-Glutamate (R01090, EC 2.6.1.42). Catalysed by branched-chain amino acid aminotransferase: TRV_05449, TRV_06156, TRV_06192.

## Other genes on the map
  TRV_01094: hypothetical protein [K00264; EC 1.4.1.14]

## Modules complete in this genome
  Valine/isoleucine biosynthesis, pyruvate => valine / 2-oxobutanoate => isoleucine (M00019)
  Serine biosynthesis, glycerate-3P => serine (M00020)
  Shikimate pathway, phosphoenolpyruvate + erythrose-4P => chorismate (M00022)
  Tryptophan biosynthesis, chorismate => tryptophan (M00023)
  Phenylalanine biosynthesis, chorismate => phenylpyruvate => phenylalanine (M00024)
  Tyrosine biosynthesis, chorismate => HPP => tyrosine (M00025)
  Histidine biosynthesis, PRPP => histidine (M00026)
  Ornithine biosynthesis, glutamate => ornithine (M00028)
  Lysine biosynthesis, AAA pathway, 2-oxoglutarate => 2-aminoadipate => lysine (M00030)
  Cysteine biosynthesis, homocysteine + serine => cysteine (M00338)
  Citrate cycle, first carbon oxidation, oxaloacetate => 2-oxoglutarate (M00010)
  Glycolysis, core module involving three-carbon compounds (M00002)
  PRPP biosynthesis, ribose-5P => PRPP (M00005)
  Lysine biosynthesis, 2-oxoglutarate => 2-oxoadipate (M00433)
  Pentose phosphate pathway, non-oxidative phase, fructose-6P => ribose-5P (M00007)
  Proline biosynthesis, glutamate => proline (M00015)
  Methionine biosynthesis, aspartate => homoserine => methionine (M00017)
  Threonine biosynthesis, aspartate => homoserine => threonine (M00018)
  Isoleucine biosynthesis, threonine => 2-oxobutanoate => isoleucine (M00570)
  Leucine biosynthesis, 2-oxoisovalerate => 2-oxoisocaproate (M00432)
  Arginine biosynthesis, ornithine => arginine (M00844)
